Valine, leucine and isoleucine biosynthesis in Caulobacter vibrioides CB15
Subsystem of KBase model GCF_000006905.1, a genome-scale metabolic model of Caulobacter vibrioides CB15. It holds 10 reactions and 8 genes.
The model file names no subsystems; reactions are grouped by the subsystem or pathway that their identifiers have in BiGG, VMH, KEGG or MetaCyc, so a group may be only a fragment of its pathway.

reaction | equation | compartment | EC | gene rule | PMID
(S)-2-Aceto-2-hydroxybutanoate:NADP+ oxidoreductase (isomerizing) | 2-Aceto-2-hydroxybutanoate <-> (R)-3-Hydroxy-3-methyl-2-oxopentanoate | cytosol | 1.1.1.86, 5.4.99.3 | CC_2120 | -
(R)-2,3-Dihydroxy-3-methylpentanoate:NADP+ oxidoreductase (isomerizing) | NADP + 2,3-Dihydroxy-3-methylvalerate <-> NADPH + H+ + (R)-3-Hydroxy-3-methyl-2-oxopentanoate | cytosol | 1.1.1.86 | CC_2120 | -
L-Valine:pyruvate aminotransferase | Pyruvate + L-Valine <-> L-Alanine + 3-Methyl-2-oxobutanoate | cytosol | 2.6.1.66 | CC_2455 | -
acetyl-CoA:3-methyl-2-oxobutanoate C-acetyltransferase (thioester-hydrolysing, carboxymethyl-forming) | H2O + Acetyl-CoA + 3-Methyl-2-oxobutanoate -> CoA + H+ + 2-Isopropylmalate | cytosol | 2.3.3.13, 4.1.3.12 | CC_1541 | -
2-Isopropylmalate hydro-lyase | 2-Isopropylmalate <-> H2O + 2-Isopropylmaleate | cytosol | 4.2.1.33 | CC_0195 or CC_0196 or (CC_0195 and CC_0196) | -
3-Isopropylmalate hydro-lyase | 3-Isopropylmalate <-> H2O + 2-Isopropylmaleate | cytosol | 4.2.1.33 | CC_0195 or CC_0196 or (CC_0195 and CC_0196) | -
3-Isopropylmalate:NAD+ oxidoreductase | NAD + 3-Isopropylmalate <-> NADH + H+ + 2-isopropyl-3-oxosuccinate | cytosol | 1.1.1.85 | CC_0193 | -
L-Isoleucine:NAD+ oxidoreductase(deaminating) | H2O + NAD + L-Isoleucine <-> NADH + NH3 + H+ + 3MOP | cytosol | 1.4.1.9 | CC_2082 | -
(R)-2,3-Dihydroxy-3-methylpentanoate hydro-lyase | 2,3-Dihydroxy-3-methylvalerate -> H2O + 3MOP | cytosol | 4.2.1.9 | CC_3044 | -
(R)-2,3-Dihydroxy-3-methylbutanoate:NADP+ oxidoreductase (isomerizing) | NADP + 2,3-Dihydroxy-isovalerate <-> NADPH + H+ + 2-Oxo-3-hydroxyisovalerate | cytosol | 1.1.1.86 | CC_2120 | -